# Cardiolipin Biosynthesis CL(i-15:0/a-17:0/i-18:0/25:0) (SMP0422507)

Organism: Mus musculus
Category: Metabolite Pathway / Metabolic

## Description
Cardiolipin (CL) is an important component of the inner mitochondrial membrane where it constitutes about 20% of the total lipid composition. It is essential for the optimal function of numerous enzymes that are involved in mitochondrial energy metabolism (Wikipedia). Cardiolipin biosynthesis occurs mainly in the mitochondria, but there also exists an alternative synthesis route for CDP-diacylglycerol that takes place in the endoplasmic reticulum. This second route may supplement this pathway. All membrane-localized enzymes are coloured dark green in the image. First, dihydroxyacetone phosphate (or glycerone phosphate) from glycolysis is used by the cytosolic enzyme glycerol-3-phosphate dehydrogenase [NAD(+)] to synthesize sn-glycerol 3-phosphate. Second, the mitochondrial outer membrane enzyme glycerol-3-phosphate acyltransferase esterifies an acyl-group to the sn-1 position of sn-glycerol 3-phosphate to form 1-acyl-sn-glycerol 3-phosphate (lysophosphatidic acid or LPA). Third, the enzyme 1-acyl-sn-glycerol-3-phosphate acyltransferase converts LPA into phosphatidic acid (PA or 1,2-diacyl-sn-glycerol 3-phosphate) by esterifying an acyl-group to the sn-2 position of the glycerol backbone. PA is then transferred to the inner mitochondrial membrane to continue cardiolipin synthesis. Fourth, magnesium-dependent phosphatidate cytidylyltransferase catalyzes the conversion of PA into CDP-diacylglycerol. Fifth, CDP-diacylglycerol--glycerol-3-phosphate 3-phosphatidyltransferase synthesizes phosphatidylglycerophosphate (PGP). Sixth, phosphatidylglycerophosphatase and protein-tyrosine phosphatase dephosphorylates PGP to form phosphatidylglycerol (PG). Last, cardiolipin synthase catalyzes the synthesis of cardiolipin by transferring a phosphatidyl group from a second CDP-diacylglycerol to PG. It requires a divalent metal cation cofactor.

## References
PMID 3027100, PMID 3755721, PMID 3015943, PMID 1721057, PMID 16682971, PMID 16141072